AGORA2 Bifidobacterium dentium JCVIHMP022: CoA synthesis
Organism: Bifidobacterium dentium JCVIHMP022
10 reactions and 8 genes.

reaction | equation | compartment | EC | gene rule | PMID
2 dehydropantoate formaldehyde lyase 3 methyl 2 oxobutanoate forming | 2-Dehydropantoate <=> 3-methyl-2-oxobutanoate + formaldehyde | cytosol | - | HMPREF9003_RS00585 | -
acyl-carrier protein synthase | apoprotein + CoA => acyl carrier protein + H+ + adenosine 3,5-bismonophosphate(4-) | cytosol | 2.7.8.7 | HMPREF9003_RS10680 | -
2-dehydropantoate 2-reductase | 2-Dehydropantoate + H+ + NADPH => NADP+ + (R)-Pantoate | cytosol | 1.1.1.169 | 553191.3.1845.peg | -
Pantothenate Kinase | ATP + (R)-Pantothenate => D-4-Phosphopantothenate + ADP + H+ | cytosol | 2.7.1.33 | 553191.3.1877_9.peg | -
Phosphopantothenate-Cysteine Ligase | D-4-Phosphopantothenate + ATP + L-cysteine => N-((R)-4-Phosphopantothenoyl)-L-cysteine + AMP + H+ + Diphosphate | cytosol | 6.3.2.-, 6.3.2.5 | HMPREF9003_RS09185 | -
Phosphopantothenoylcysteine Decarboxylase | N-((R)-4-Phosphopantothenoyl)-L-cysteine + H+ => CO2 + Pantetheine 4-phosphate | cytosol | 4.1.1.36 | 553191.3.1876.peg | -
Phosphopantetheine Adenylyltransferase (Ec 2.7.7.3) | ATP + H+ + Pantetheine 4-phosphate => Dephospho-CoA + Diphosphate | cytosol | - | 553191.3.2141_15.peg | -
Dephospho Coenzyme A Kinase | ATP + Dephospho-CoA => ADP + CoA + H+ | cytosol | 2.7.1.24 | 553191.3.392_12.peg | -
ATP:Pantothenate 4-Phosphotransferase | ATP + pantetheine <=> ADP + H+ + Pantetheine 4-phosphate | cytosol | 2.7.1.33 | 553191.3.1877_9.peg | -
(R)-4-Phosphopantothenate:L-Cysteine Ligase Ec:6.3.2.5 | D-4-Phosphopantothenate + CTP + L-cysteine => N-((R)-4-Phosphopantothenoyl)-L-cysteine + CMP + H+ + Diphosphate | cytosol | 6.3.2.5 | 553191.3.1876.peg | -

Genes: HMPREF9003_RS00585, HMPREF9003_RS10680, 553191.3.392_12.peg, 553191.3.1845.peg, 553191.3.1877_9.peg, 553191.3.1876.peg, HMPREF9003_RS09185, 553191.3.2141_15.peg